Fatty acid elongation in Helicobacter pylori HUP-B14
Subsystem of Path2Models BMID000000142666, a genome-scale metabolic model of Helicobacter pylori HUP-B14. It holds 1 reaction and 1 gene.
The model assigns no subsystems; reactions are grouped by the KEGG pathway of their KEGG reaction, so a group may be only a fragment of its pathway. Arrows are two-way because the pipeline did not curate directions.

reaction | equation | compartment | EC | gene rule | PMID
butanoyl-CoA:acetyl-CoA C-butanoyltransferase | CoA + 3-oxohexanoyl-CoA <=> acetyl-CoA(4-) + butanoyl-CoA | intracellular | 2.3.1.155, 2.3.1.16, 2.3.1.9 | HPB14_03240 | -